Cardiolipin Biosynthesis CL(i-12:0/i-20:0/18:2(9Z,11Z)/i-22:0) (SMP0053663, PW054571)

Organism: Homo sapiens
Category: Disease

Description
Cardiolipin (CL) is an important component of the inner mitochondrial membrane where it constitutes about 20% of the total lipid composition. It is essential for the optimal function of numerous enzymes that are involved in mitochondrial energy metabolism. (Wikipedia) Cardiolipin biosynthesis occurs mainly in the mitochondria, but there also exists an alternative synthesis route for CDP-diacylglycerol that takes place in the endoplasmic reticulum. This second route may supplement this pathway. All membrane-localized enzymes are coloured dark green in the image. First, dihydroxyacetone phosphate (or glycerone phosphate) from glycolysis is used by the cytosolic enzyme glycerol-3-phosphate dehydrogenase [NAD(+)] to synthesize sn-glycerol 3-phosphate. Second, the mitochondrial outer membrane enzyme glycerol-3-phosphate acyltransferase esterifies an acyl-group to the sn-1 position of sn-glycerol 3-phosphate to form 1-acyl-sn-glycerol 3-phosphate (lysophosphatidic acid or LPA). Third, the enzyme 1-acyl-sn-glycerol-3-phosphate acyltransferase converts LPA into phosphatidic acid (PA or 1,2-diacyl-sn-glycerol 3-phosphate) by esterifying an acyl-group to the sn-2 position of the glycerol backbone. PA is then transferred to the inner mitochondrial membrane to continue cardiolipin synthesis. Fourth, magnesium-dependent phosphatidate cytidylyltransferase catalyzes the conversion of PA into CDP-diacylglycerol. Fifth, CDP-diacylglycerol--glycerol-3-phosphate 3-phosphatidyltransferase synthesizes phosphatidylglycerophosphate (PGP). Sixth, phosphatidylglycerophosphatase and protein-tyrosine phosphatase dephosphorylates PGP to form phosphatidylglycerol (PG). Last, cardiolipin synthase catalyzes the synthesis of cardiolipin by transferring a phosphatidyl group from a second CDP-diacylglycerol to PG. It requires a divalent metal cation cofactor. Newly synthesized cardiolipins undergo remodeling, a process carried out by the enzyme tafazzin. A mutated tafazzin gene disrupts this post-synthetic remodeling and causes Barth syndrome (BTHS), an X-linked human disease (PMID: 16973164). BTHS patients seem to lack acyl specificity and consequently, many potential cardiolipin species can exist (PMID: 16226238).

Proteins
Phosphatidate cytidylyltransferase 2 (CDS2, O95674); Cardiolipin synthase (CRLS1, Q9UJA2); CDP-diacylglycerol--glycerol-3-phosphate 3-phosphatidyltransferase, mitochondrial (PGS1, Q32NB8); Glycerol-3-phosphate acyltransferase 1, mitochondrial (GPAM, Q9HCL2); Glycerol-3-phosphate dehydrogenase [NAD(+)], cytoplasmic (GPD1, P21695); Phosphatidylglycerophosphatase and protein-tyrosine phosphatase 1 (PTPMT1, Q8WUK0); 1-acyl-sn-glycerol-3-phosphate acyltransferase epsilon (AGPAT5, Q9NUQ2)

Metabolites
CDP-DG(18:2(9Z,11Z)/i-22:0); CDP-DG(i-12:0/i-20:0); CL(i-12:0/i-20:0/18:2(9Z,11Z)/i-22:0); Coenzyme A; Cytidine monophosphate; Cytidine triphosphate; Dihydroxyacetone phosphate; Glycerol 3-phosphate; Hydrogen Ion; Isododecanoyl-CoA; Isoeicosanoyl-CoA; LPA(i-12:0/0:0); NAD; NADH; PA(i-12:0/i-20:0); PG(i-12:0/i-20:0); PGP(i-12:0/i-20:0); Phosphate; Pyrophosphate; Water

Reactions
1. NADH + Dihydroxyacetone phosphate + Hydrogen Ion => NAD + Glycerol 3-phosphate; enzyme: Glycerol-3-phosphate dehydrogenase [NAD(+)], cytoplasmic (GPD1)
2. Isododecanoyl-CoA + Glycerol 3-phosphate => Coenzyme A + LPA(i-12:0/0:0); enzyme: Glycerol-3-phosphate acyltransferase 1, mitochondrial (GPAM)
3. LPA(i-12:0/0:0) + Isoeicosanoyl-CoA => Coenzyme A + PA(i-12:0/i-20:0); enzyme: 1-acyl-sn-glycerol-3-phosphate acyltransferase epsilon (AGPAT5)
4. Cytidine triphosphate + PA(i-12:0/i-20:0) => CDP-DG(i-12:0/i-20:0) + Pyrophosphate; enzyme: Phosphatidate cytidylyltransferase 2 (CDS2); EC 2.7.7.41
5. CDP-DG(i-12:0/i-20:0) + Glycerol 3-phosphate => Cytidine monophosphate + PGP(i-12:0/i-20:0); enzyme: CDP-diacylglycerol--glycerol-3-phosphate 3-phosphatidyltransferase, mitochondrial (PGS1); EC 2.7.8.5
6. Water + PGP(i-12:0/i-20:0) => Phosphate + PG(i-12:0/i-20:0); enzyme: Phosphatidylglycerophosphatase and protein-tyrosine phosphatase 1 (PTPMT1)
7. CDP-DG(18:2(9Z,11Z)/i-22:0) + PG(i-12:0/i-20:0) => Cytidine monophosphate + CL(i-12:0/i-20:0/18:2(9Z,11Z)/i-22:0); enzyme: Cardiolipin synthase (CRLS1)

Linked pathways
Glycolysis via Dihydroxyacetone phosphate

References
PMID 16678169, PMID 21173190, PMID 22409430, PMID 18238778, PMID 16460752, PMID 24549054, PMID 7772607, PMID 14702039, PMID 17974005